Cardiolipin Biosynthesis CL(8:0/16:0/i-16:0/i-24:0) (SMP0314274)

Organism: Mus musculus
Category: Metabolite Pathway / Metabolic

Description:
Cardiolipin (CL) is an important component of the inner mitochondrial membrane where it constitutes about 20% of the total lipid composition. It is essential for the optimal function of numerous enzymes that are involved in mitochondrial energy metabolism (Wikipedia). Cardiolipin biosynthesis occurs mainly in the mitochondria, but there also exists an alternative synthesis route for CDP-diacylglycerol that takes place in the endoplasmic reticulum. This second route may supplement this pathway. All membrane-localized enzymes are coloured dark green in the image. First, dihydroxyacetone phosphate (or glycerone phosphate) from glycolysis is used by the cytosolic enzyme glycerol-3-phosphate dehydrogenase [NAD(+)] to synthesize sn-glycerol 3-phosphate. Second, the mitochondrial outer membrane enzyme glycerol-3-phosphate acyltransferase esterifies an acyl-group to the sn-1 position of sn-glycerol 3-phosphate to form 1-acyl-sn-glycerol 3-phosphate (lysophosphatidic acid or LPA). Third, the enzyme 1-acyl-sn-glycerol-3-phosphate acyltransferase converts LPA into phosphatidic acid (PA or 1,2-diacyl-sn-glycerol 3-phosphate) by esterifying an acyl-group to the sn-2 position of the glycerol backbone. PA is then transferred to the inner mitochondrial membrane to continue cardiolipin synthesis. Fourth, magnesium-dependent phosphatidate cytidylyltransferase catalyzes the conversion of PA into CDP-diacylglycerol. Fifth, CDP-diacylglycerol--glycerol-3-phosphate 3-phosphatidyltransferase synthesizes phosphatidylglycerophosphate (PGP). Sixth, phosphatidylglycerophosphatase and protein-tyrosine phosphatase dephosphorylates PGP to form phosphatidylglycerol (PG). Last, cardiolipin synthase catalyzes the synthesis of cardiolipin by transferring a phosphatidyl group from a second CDP-diacylglycerol to PG. It requires a divalent metal cation cofactor.

References:
PMID 3027100, PMID 3755721, PMID 3015943, PMID 1721057, PMID 16682971, PMID 16141072